Organism: Mus musculus
Category: Metabolic
Propagated by homology from PW037149

Summary:
A triglyceride (TG, triacylglycerol, TAG, or triacylglyceride) is an ester derived from glycerol and three fatty acids. Triglycerides are the main constituents of body fat in humans and other animals, as well as vegetable fat. They are also present in the blood to enable the bidirectional transference of adipose fat and blood glucose from the liver, and are a major component of human skin oils. (Wikipedia) De novo biosynthesis of triglycerides is also known as the phosphatidic acid pathway, and it is mainly associated with the liver and adipose tissue. All membrane-localized enzymes are coloured dark green in the image. First, dihydroxyacetone phosphate (or glycerone phosphate) from glycolysis is used by the cytosolic enzyme glycerol-3-phosphate dehydrogenase [NAD(+)] to synthesize sn-glycerol 3-phosphate. Second, the mitochondrial outer membrane enzyme glycerol-3-phosphate acyltransferase esterifies an acyl-group to the sn-1 position of sn-glycerol 3-phosphate to form 1-acyl-sn-glycerol 3-phosphate (lysophosphatidic acid or LPA). The next three steps are localized to the endoplasmic reticulum membrane. The enzyme 1-acyl-sn-glycerol-3-phosphate acyltransferase converts LPA into phosphatidic acid (1,2-diacyl-sn-glycerol 3-phosphate) by esterifying an acyl-group to the sn-2 position of the glycerol backbone. Next, magnesium-dependent phosphatidate phosphatase catalyzes the conversion of phosphatidic acid into diacylglycerol. Last, the enzyme diacylglycerol O-acyltransferase synthesizes triacylglycerol from diacylglycerol and a fatty acyl-CoA.

Reactions among these elements:
1. Dihydroxyacetone phosphate + NADH => Glycerol 3-phosphate + NAD; enzyme: Glycerol-3-phosphate dehydrogenase [NAD(+)], cytoplasmic (Gpd1)
2. Docosanoyl-CoA + Glycerol 3-phosphate => Coenzyme A + LysoPA(22:0/0:0); enzyme: Glycerol-3-phosphate acyltransferase (Gpam)
3. LysoPA(22:0/0:0) + Dihomo-γ-Linolenoyl-CoA => Coenzyme A + PA(22:0/20:3(8Z,11Z,14Z)); enzyme: 1-Acyl-sn-glycerol-3-phosphate acyltransferase
4. PA(22:0/20:3(8Z,11Z,14Z)) + Water => DG(22:0/20:3(8Z,11Z,14Z)/0:0) + Phosphate; enzyme: Phosphatidate phosphatase
5. DG(22:0/20:3(8Z,11Z,14Z)/0:0) + Arachidonyl-CoA => TG(22:0/20:3(8Z,11Z,14Z)/20:4(5Z,8Z,11Z,14Z)) + Coenzyme A; enzyme: Diacylglycerol O-acyltransferase

Proteins:
Glycerol-3-phosphate dehydrogenase [NAD(+)], cytoplasmic (Gpd1, P13707); Glycerol-3-phosphate dehydrogenase [NAD(+)], cytoplasmic (Gpd1, Q5DTS5); Glycerol-3-phosphate acyltransferase; 1-acyl-sn-glycerol-3-phosphate acyltransferase

Genes in the diagram:
Gpam, Agpat1, Lpin1, Dgat1

Metabolites:
Arachidonyl-CoA; Coenzyme A; DG(22:0/20:3(8Z,11Z,14Z)/0:0); Dihomo-γ-Linolenoyl-CoA; Dihydroxyacetone phosphate; Docosanoyl-CoA; Glycerol 3-phosphate; Hydrogen Ion; LysoPA(22:0/0:0); NAD; NADH; PA(22:0/20:3(8Z,11Z,14Z)); Phosphate; TG(22:0/20:3(8Z,11Z,14Z)/20:4(5Z,8Z,11Z,14Z)); Water

Pathway: De Novo Triacylglycerol Biosynthesis TG(22:0/20:3(8Z,11Z,14Z)/20:4(5Z,8Z,11Z,14Z)) (PW143815)